2-Acyl-sn-glycero-3-phosphoethanolamine (N-C12:0) metabolism (SMP0696887)

Organism: Aeromonas caviae
Category: Metabolite Pathway / Metabolic
Propagated by homology from SMP0653513

Summary
The metabolism of 1-Acyl-sn-glycero-3-phosphoethanolamine compounds represents a tightly coordinated sequence of biosynthetic and degradative processes that connect lipid metabolism with central carbon pathways such as glycolysis. The pathway typically begins with the formation of glycerol 3-phosphate, generated through the NADPH-dependent reduction of dihydroxyacetone phosphate (DHAP) by glycerol-3-phosphate dehydrogenase, linking the lipid pathway to glycolytic intermediates. This glycerol 3-phosphate then serves as a foundational scaffold for phospholipid biosynthesis. In the first acylation step, glycerol-3-phosphate acyltransferase transfers an acyl group from a corresponding acyl-CoA (such as lauroyl-, myristoyl-, or palmitoyl-CoA) to the sn-1 position, producing a lysophosphatidic acid (LysoPA) species. A second acyl chain, typically unsaturated, is added at the sn-2 position by 1-acylglycerol-3-phosphate O-acyltransferase, forming a fully acylated phosphatidic acid (PA). This PA is then activated by CDP-diglyceride synthetase using cytidine triphosphate (CTP) to yield CDP-diacylglycerol (CDP-DG), a key intermediate in the biosynthesis of phospholipids. Through the action of phosphatidylserine synthase, L-serine is incorporated to form phosphatidylserine (PS), which is subsequently decarboxylated by phosphatidylserine decarboxylase to produce phosphatidylethanolamine (PE). This PE can then undergo N-acylation of its ethanolamine headgroup, catalyzed by phospholipase A1, which transfers an additional acyl group (often saturated) from an acyl-CoA to form 1-Acyl-sn-glycero-3-phosphoethanolamine (N-acyl-PE). At this point, the N-acyl-PE molecule may function as a membrane-associated signaling or structural lipid. However, it can also be routed back into central metabolism. Glycerophosphoryl diester phosphodiesterase hydrolyzes the compound to yield 1-acyl-sn-glycerol 3-phosphate, ethanolamine, and a proton. The liberated ethanolamine is further catabolized by ethanolamine ammonia-lyase, which converts it into acetaldehyde and ammonia. Acetaldehyde is then oxidized by acetaldehyde dehydrogenase in the presence of NAD⁺ and Coenzyme A to form acetyl-CoA, a core metabolic intermediate that feeds directly into the TCA cycle or glycolysis via the acetyl-CoA.